One subsystem of 722438.5 (emmamglass/Bacterial_Pathogens_GENRE_Database), a genome-scale metabolic model of Mycoplasmoides pneumoniae FH: 7 reactions and 1 gene.
The model file names no subsystems; reactions are grouped by the subsystem or pathway that their identifiers have in BiGG, VMH, KEGG or MetaCyc, so a group may be only a fragment of its pathway.
The model names genes by KEGG entries, such as dex:HWD60_13890. These are probably homologs, not this organism's own genes.

1. Enoyl-Coa Hydratase (C8:0), EC 4.2.1.17, 4.2.1.74
   (S)-Hydroxyoctanoyl-CoA <=> H2O + (2E)-Octenoyl-CoA  (cytosol)
   Genes: dex:HWD60_13890

2. Enoyl-Coa Hydratase (C6:0), EC 4.2.1.-, 4.2.1.17, 4.2.1.74
   (S)-Hydroxyhexanoyl-CoA <=> (2E)-Hexenoyl-CoA + H2O  (cytosol)
   Genes: dex:HWD60_13890

3. Enoyl-Coa Hydratase (C14:0), EC 4.2.1.17, 4.2.1.74
   (S)-3-Hydroxytetradecanoyl-CoA <=> (2E)-Tetradecenoyl-CoA + H2O  (cytosol)
   Genes: dex:HWD60_13890

4. Enoyl-Coa Hydratase (C12:0), EC 4.2.1.17, 4.2.1.74
   (S)-3-Hydroxydodecanoyl-CoA <=> (2E)-Dodecenoyl-CoA + H2O  (cytosol)
   Genes: dex:HWD60_13890

5. Enoyl-Coa Hydratase (C10:0), EC 4.2.1.17, 4.2.1.74
   (S)-Hydroxydecanoyl-CoA <=> (2E)-Decenoyl-CoA + H2O  (cytosol)
   Genes: dex:HWD60_13890

6. (3S)-3-Hydroxyacyl-CoA hydro-lyase, EC 4.2.1.-, 4.2.1.134, 4.2.1.17
   (S)-3-Hydroxyacyl-CoA <=> trans-2-Enoyl-CoA + H2O  (cytosol)
   Genes: dex:HWD60_13890

7. Enoyl-Coa Hydratase (C16:0), EC 4.2.1.17, 4.2.1.74
   (S)-3-Hydroxyhexadecanoyl-CoA <=> (2E)-Hexadecenoyl-CoA + H2O  (cytosol)
   Genes: dex:HWD60_13890

Subsystem: Fatty acid elongation